One subsystem of filtered-Reactions.tbl (DriesClose/Validation-PaRMMoSaHN), a genome-scale metabolic model of an organism or community that the file does not name: 10 reactions and 5 genes.

1. GTP 7,8-8,9-dihydrolase (diphosphate-forming), EC 3.5.4.25
   3 H2O + GTP => PPi + 3 H+ + Formate + 2,5-Diamino-6-(5'-phosphoribosylamino)-4-pyrimidineone  (cytosol)
   Genes: KDHFCO_07945

2. 2,5-Diamino-6-hydroxy-4-(5-phosphoribosylamino)-pyrimidine 2-aminohydrolase, EC 3.5.4.26
   H2O + H+ + 2,5-Diamino-6-(5'-phosphoribosylamino)-4-pyrimidineone => NH3 + 5-Amino-6--5-phosphoribosylaminouracil  (cytosol)
   Genes: KDHFCO_07955

3. 2,5-diamino-6-(5-phospho-D-ribitylamino)pyrimidin-4(3H)-one:NAD+ 1'-oxidoreductase, EC 1.1.1.302
   H+ + NADH + 2,5-Diamino-6-(5'-phosphoribosylamino)-4-pyrimidineone <=> NAD + 2,5-diamino-6-ribitylamino-4(3H)-pyrimidinone 5'-phosphate  (cytosol)

4. 2,5-diamino-6-(5-phospho-D-ribitylamino)pyrimidin-4(3H)-one:NADP+ 1'-oxidoreductase, EC 1.1.1.302
   H+ + NADPH + 2,5-Diamino-6-(5'-phosphoribosylamino)-4-pyrimidineone <=> NADP + 2,5-diamino-6-ribitylamino-4(3H)-pyrimidinone 5'-phosphate  (cytosol)

5. 2,5-diamino-6-ribitylamino-4(3H)-pyrimidinone 5'-phosphate deaminase, EC 3.5.4.26
   H2O + H+ + 2,5-diamino-6-ribitylamino-4(3H)-pyrimidinone 5'-phosphate => NH3 + 5-Amino-6--5-phosphoribitylaminouracil  (cytosol)
   Genes: KDHFCO_07955

6. D-ribulose 5-phosphate formate-lyase (L-3,4-dihydroxybutan-2-one 4-phosphate-forming), EC 4.1.99.12
   D-Ribulose5-phosphate => H+ + Formate + 3-4-dihydroxy-2-butanone4-phosphate  (cytosol)
   Genes: KDHFCO_07945

7. 5-amino-6-(D-ribitylamino)uracil butanedionetransferase, EC 2.5.1.78
   4--1-D-Ribitylamino-5-aminouracil + 3-4-dihydroxy-2-butanone4-phosphate <=> 2 H2O + Phosphate + H+ + 6-7-Dimethyl-8--1-D-ribityllumazine  (cytosol)
   Genes: KDHFCO_07940

8. 6,7-Dimethyl-8-(1-D-ribityl)lumazine:6,7-dimethyl-8-(1-D-ribityl)lumazine 2,3-butanediyltransferase, EC 2.5.1.9
   H+ + 2 6-7-Dimethyl-8--1-D-ribityllumazine => Riboflavin + 4--1-D-Ribitylamino-5-aminouracil  (cytosol)
   Genes: KDHFCO_07950

9. ATP:riboflavin 5'-phosphotransferase, EC 2.7.1.26
   Riboflavin + ATP => H+ + ADP + FMN  (cytosol)
   Genes: KDHFCO_07465

10. ATP:FMN adenylyltransferase, EC 2.7.7.2
   ATP + FMN <=> PPi + FAD  (cytosol)
   Genes: KDHFCO_07465

Genes: KDHFCO_07950, KDHFCO_07465, KDHFCO_07945, KDHFCO_07955, KDHFCO_07940

Subsystem: flavin biosynthesis III (fungi)